Heme synthesis in Acinetobacter baumannii NIPH 615
Subsystem of AGORA2 Acinetobacter baumannii NIPH 615, a genome-scale metabolic model of Acinetobacter baumannii NIPH 615, version 2.01. It holds 9 reactions and 8 genes.

1. Ferrochelatase, Cytosol
   Fe2+ + Protoporphyrin -> 2 H+ + Protoheme  (cytosol)
   Genes: F978_RS05625

2. Heme O synthase, EC 2.5.1.-
   Farnesyl diphosphate + H2O + Protoheme -> Heme O + Diphosphate  (cytosol)
   Genes: F978_RS14725

3. glutamate-1-semialdehyde aminotransferase, EC 5.4.3.8
   L-Glutamate 1-semialdehyde <-> 5-Amino-4-oxopentanoate  (cytosol)
   Genes: F978_RS16190

4. Porphobilinogen Synthase, EC 4.2.1.24
   2 5-Amino-4-oxopentanoate -> 2 H2O + H+ + Porphobilinogen  (cytosol)
   Genes: F978_RS08360

5. Hydroxymethylbilane Synthase, EC 2.5.1.61, 4.3.1.8
   H2O + 4 Porphobilinogen -> Hydroxymethylbilane + 4 Ammonium  (cytosol)
   Genes: F978_RS05030

6. Uroporphyrinogen-Iii Synthase, EC 4.2.1.75
   Hydroxymethylbilane -> H2O + Uroporphyrinogen III  (cytosol)
   Genes: F978_RS05035

7. Uroporphyrinogen Decarboxylase (Uroporphyrinogen Iii), EC 4.1.1.37
   4 H+ + Uroporphyrinogen III -> 4 CO2 + Coproporphyrinogen III  (cytosol)
   Genes: F978_RS15810

8. Coproporphyrinogen Oxidase (O2 Required), EC 1.3.3.3
   Coproporphyrinogen III + 2 H+ + O2 -> 2 CO2 + 2 H2O + Protoporphyrinogen IX  (cytosol)
   Genes: F978_RS22530

9. uroporphyrinogen decarboxylase (uroporphyrinogen I), EC 4.1.1.37
   UroporphyrinogenI + 4 H+ -> 4 CO2 + Coproporphyrinogen I  (cytosol)
   Genes: F978_RS15810